Cardiolipin Biosynthesis CL(i-12:0/14:0/i-17:0/i-22:0) (SMP0231206)

Organism: Homo sapiens
Category: Metabolite Pathway / Metabolic

Description
Cardiolipin (CL) is an important component of the inner mitochondrial membrane where it constitutes about 20% of the total lipid composition. It is essential for the optimal function of numerous enzymes that are involved in mitochondrial energy metabolism (Wikipedia). Cardiolipin biosynthesis occurs mainly in the mitochondria, but there also exists an alternative synthesis route for CDP-diacylglycerol that takes place in the endoplasmic reticulum. This second route may supplement this pathway. All membrane-localized enzymes are coloured dark green in the image. First, dihydroxyacetone phosphate (or glycerone phosphate) from glycolysis is used by the cytosolic enzyme glycerol-3-phosphate dehydrogenase [NAD(+)] to synthesize sn-glycerol 3-phosphate. Second, the mitochondrial outer membrane enzyme glycerol-3-phosphate acyltransferase esterifies an acyl-group to the sn-1 position of sn-glycerol 3-phosphate to form 1-acyl-sn-glycerol 3-phosphate (lysophosphatidic acid or LPA). Third, the enzyme 1-acyl-sn-glycerol-3-phosphate acyltransferase converts LPA into phosphatidic acid (PA or 1,2-diacyl-sn-glycerol 3-phosphate) by esterifying an acyl-group to the sn-2 position of the glycerol backbone. PA is then transferred to the inner mitochondrial membrane to continue cardiolipin synthesis. Fourth, magnesium-dependent phosphatidate cytidylyltransferase catalyzes the conversion of PA into CDP-diacylglycerol. Fifth, CDP-diacylglycerol--glycerol-3-phosphate 3-phosphatidyltransferase synthesizes phosphatidylglycerophosphate (PGP). Sixth, phosphatidylglycerophosphatase and protein-tyrosine phosphatase dephosphorylates PGP to form phosphatidylglycerol (PG). Last, cardiolipin synthase catalyzes the synthesis of cardiolipin by transferring a phosphatidyl group from a second CDP-diacylglycerol to PG. It requires a divalent metal cation cofactor.

References
PMID 16678169, PMID 21173190, PMID 22409430, PMID 18238778, PMID 24549054, PMID 7772607, PMID 14702039, PMID 17974005